One subsystem of AGORA2 Helicobacter pylori Hp M1, a genome-scale metabolic model of Helicobacter pylori Hp M1, version 2.01: 18 reactions and 2 genes.
Reactions are grouped by the subsystem they have in other AGORA2 strains.

reaction | equation | compartment | EC | gene rule | PMID
Hydrolysis of L-alanyl-L-aspartate | L-alanyl-L-aspartate + H2O ⇌ L-alanine + L-aspartate | cytoplasm | 3.4.11.23 | HPHPM1_RS09590 or HPHPM1_RS05980 | -
Hydrolysis of L-alanyl-L-glutamine | L-alanyl-L-glutamine + H2O ⇌ L-alanine + L-glutamine | cytoplasm | 3.4.11.23 | HPHPM1_RS09590 or HPHPM1_RS05980 | -
Hydrolysis of L-alanyl-L-glutamate | L-alanyl-L-glutamate + H2O ⇌ L-alanine + L-glutamate | cytoplasm | 3.4.11.23 | HPHPM1_RS09590 or HPHPM1_RS05980 | -
Hydrolysis of L-alanylglycine | L-alanylglycine + H2O ⇌ L-alanine + Glycine | cytoplasm | 3.4.11.23 | HPHPM1_RS09590 or HPHPM1_RS05980 | -
Hydrolysis of L-alanyl-L-histidine | L-alanyl-L-histidine + H2O ⇌ L-alanine + L-histidine | cytoplasm | 3.4.11.23 | HPHPM1_RS09590 or HPHPM1_RS05980 | -
Hydrolysis of L-alanyl-L-leucine | L-alanyl-L-leucine + H2O ⇌ L-alanine + L-leucine | cytoplasm | 3.4.11.23 | HPHPM1_RS09590 or HPHPM1_RS05980 | -
Hydrolysis of L-alanyl-L-threonine | L-alanyl-L-threonine + H2O ⇌ L-alanine + L-threonine | cytoplasm | 3.4.11.23 | HPHPM1_RS09590 or HPHPM1_RS05980 | -
Hydrolysis of L-methionyl-L-alanine | H2O + L-methionyl-L-alanine ⇌ L-alanine + L-methionine | cytoplasm | 3.4.11.23 | HPHPM1_RS09590 or HPHPM1_RS05980 | -
Hydrolysis of Glycyl-L-methionine | Glycyl-L-methionine + H2O ⇌ Glycine + L-methionine | cytoplasm | 3.4.11.23 | HPHPM1_RS09590 or HPHPM1_RS05980 | -
Hydrolysis of Glycyl-L-asparagine | Glycyl-L-asparagine + H2O ⇌ L-asparagine + Glycine | cytoplasm | 3.4.11.23 | HPHPM1_RS09590 or HPHPM1_RS05980 | -
Hydrolysis of Glycyl-L-aspartate | Glycyl-L-aspartate + H2O ⇌ L-aspartate + Glycine | cytoplasm | 3.4.11.23 | HPHPM1_RS09590 or HPHPM1_RS05980 | -
Hydrolysis of Glycyl-L-glutamine | Glycyl-L-glutamine + H2O ⇌ L-glutamine + Glycine | cytoplasm | 3.4.11.23 | HPHPM1_RS09590 or HPHPM1_RS05980 | -
Hydrolysis of Glycyl-L-glutamate | Glycyl-L-glutamate + H2O ⇌ L-glutamate + Glycine | cytoplasm | 3.4.11.23 | HPHPM1_RS09590 or HPHPM1_RS05980 | -
Hydrolysis of Glycylleucine | Glycylleucine + H2O ⇌ Glycine + L-leucine | cytoplasm | 3.4.11.2 | HPHPM1_RS09590 or HPHPM1_RS05980 | -
Hydrolysis of Glycylphenylalanine | Glycylphenylalanine + H2O ⇌ Glycine + L-phenylalanine | cytoplasm | 3.4.11.2 | HPHPM1_RS09590 or HPHPM1_RS05980 | -
Hydrolysis of Prolylglycine | Glycylproline + H2O ⇌ Glycine + L-proline | cytoplasm | 3.4.13.18 | HPHPM1_RS09590 or HPHPM1_RS05980 | -
Hydrolysis of Glycyl-L-tyrosine | Glycyl-L-tyrosine + H2O ⇌ Glycine + L-tyrosine | cytoplasm | 3.4.11.23 | HPHPM1_RS09590 or HPHPM1_RS05980 | -
Gly-Cys aminopeptidase | Gly-Cys + H2O → L-cysteine + Glycine | cytoplasm | - | HPHPM1_RS09590 or HPHPM1_RS05980 | -

Subsystem: Peptide metabolism